De Novo Triacylglycerol Biosynthesis TG(a-21:0/i-15:0/15:0) (PW148181)

Organism: Mus musculus
Category: Metabolic
Propagated by homology from PW039382

Summary:
A triglyceride (TG, triacylglycerol, TAG, or triacylglyceride) is an ester derived from glycerol and three fatty acids. Triglycerides are the main constituents of body fat in humans and other animals, as well as vegetable fat. They are also present in the blood to enable the bidirectional transference of adipose fat and blood glucose from the liver, and are a major component of human skin oils. (Wikipedia) De novo biosynthesis of triglycerides is also known as the phosphatidic acid pathway, and it is mainly associated with the liver and adipose tissue. All membrane-localized enzymes are coloured dark green in the image. First, dihydroxyacetone phosphate (or glycerone phosphate) from glycolysis is used by the cytosolic enzyme glycerol-3-phosphate dehydrogenase [NAD(+)] to synthesize sn-glycerol 3-phosphate. Second, the mitochondrial outer membrane enzyme glycerol-3-phosphate acyltransferase esterifies an acyl-group to the sn-1 position of sn-glycerol 3-phosphate to form 1-acyl-sn-glycerol 3-phosphate (lysophosphatidic acid or LPA). The next three steps are localized to the endoplasmic reticulum membrane. The enzyme 1-acyl-sn-glycerol-3-phosphate acyltransferase converts LPA into phosphatidic acid (1,2-diacyl-sn-glycerol 3-phosphate) by esterifying an acyl-group to the sn-2 position of the glycerol backbone. Next, magnesium-dependent phosphatidate phosphatase catalyzes the conversion of phosphatidic acid into diacylglycerol. Last, the enzyme diacylglycerol O-acyltransferase synthesizes triacylglycerol from diacylglycerol and a fatty acyl-CoA.

Reactions among these elements:
1. Dihydroxyacetone phosphate + NADH => Glycerol 3-phosphate + NAD; catalyst: Glycerol-3-phosphate dehydrogenase [NAD(+)], cytoplasmic (Gpd1)
2. Anteisoheneicosanoyl-CoA + Glycerol 3-phosphate => Coenzyme A + LysoPA(a-21:0/0:0); catalyst: Glycerol-3-phosphate acyltransferase (Gpam)
3. LysoPA(a-21:0/0:0) + Isopentadecanoyl-CoA => Coenzyme A + PA(a-21:0/i-15:0); catalyst: 1-Acyl-sn-glycerol-3-phosphate acyltransferase (Agpat2)
4. PA(a-21:0/i-15:0) + Water => DG(a-21:0/i-15:0/0:0) + Phosphate; catalyst: Phosphatidate phosphatase (Lpin1)
5. DG(a-21:0/i-15:0/0:0) + Pentadecanoyl-CoA => TG(a-21:0/i-15:0/15:0) + Coenzyme A; catalyst: Diacylglycerol O-acyltransferase

Proteins:
Glycerol-3-phosphate dehydrogenase [NAD(+)], cytoplasmic (Gpd1, P13707)

Metabolites:
Anteisoheneicosanoyl-CoA; Coenzyme A; DG(a-21:0/i-15:0/0:0); Dihydroxyacetone phosphate; Glycerol 3-phosphate; Hydrogen Ion; Isopentadecanoyl-CoA; LysoPA(a-21:0/0:0); NAD; NADH; PA(a-21:0/i-15:0); Pentadecanoyl-CoA; Phosphate; TG(a-21:0/i-15:0/15:0); Water